# Cardiolipin Biosynthesis CL(i-14:0/18:0/22:0/a-25:0) (PW242008)

Organism: Homo sapiens
Category: Metabolic

## Description
Cardiolipin (CL) is an important component of the inner mitochondrial membrane where it constitutes about 20% of the total lipid composition. It is essential for the optimal function of numerous enzymes that are involved in mitochondrial energy metabolism (Wikipedia). Cardiolipin biosynthesis occurs mainly in the mitochondria, but there also exists an alternative synthesis route for CDP-diacylglycerol that takes place in the endoplasmic reticulum. This second route may supplement this pathway. All membrane-localized enzymes are coloured dark green in the image. First, dihydroxyacetone phosphate (or glycerone phosphate) from glycolysis is used by the cytosolic enzyme glycerol-3-phosphate dehydrogenase [NAD(+)] to synthesize sn-glycerol 3-phosphate. Second, the mitochondrial outer membrane enzyme glycerol-3-phosphate acyltransferase esterifies an acyl-group to the sn-1 position of sn-glycerol 3-phosphate to form 1-acyl-sn-glycerol 3-phosphate (lysophosphatidic acid or LPA). Third, the enzyme 1-acyl-sn-glycerol-3-phosphate acyltransferase converts LPA into phosphatidic acid (PA or 1,2-diacyl-sn-glycerol 3-phosphate) by esterifying an acyl-group to the sn-2 position of the glycerol backbone. PA is then transferred to the inner mitochondrial membrane to continue cardiolipin synthesis. Fourth, magnesium-dependent phosphatidate cytidylyltransferase catalyzes the conversion of PA into CDP-diacylglycerol. Fifth, CDP-diacylglycerol--glycerol-3-phosphate 3-phosphatidyltransferase synthesizes phosphatidylglycerophosphate (PGP). Sixth, phosphatidylglycerophosphatase and protein-tyrosine phosphatase dephosphorylates PGP to form phosphatidylglycerol (PG). Last, cardiolipin synthase catalyzes the synthesis of cardiolipin by transferring a phosphatidyl group from a second CDP-diacylglycerol to PG. It requires a divalent metal cation cofactor.

## Proteins
Glycerol-3-phosphate dehydrogenase [NAD(+)], cytoplasmic (GPD1, P21695); 1-Acyl-sn-glycerol-3-phosphate acyltransferase epsilon (AGPAT5, Q9NUQ2); Phosphatidate cytidylyltransferase 2 (CDS2, O95674); CDP-diacylglycerol--glycerol-3-phosphate 3-phosphatidyltransferase, mitochondrial (PGS1, Q32NB8); Phosphatidylglycerophosphatase and protein-tyrosine phosphatase 1 (PTPMT1, Q8WUK0); Cardiolipin synthase (CRLS1, Q9UJA2); Glycerol-3-phosphate acyltransferase

## Genes in the diagram
GPAM

## Metabolites
Coenzyme A; Cytidine monophosphate; Cytidine triphosphate; Dihydroxyacetone phosphate; Glycerol 3-phosphate; Hydrogen Ion; Isotetradecanoyl-CoA; LysoPA(i-14:0/0:0); NAD; NADH; PG(16:0/16:0); Phosphate; Pyrophosphate; Stearoyl-CoA; Water

## Reactions among these elements
1. Dihydroxyacetone phosphate + NADH => Glycerol 3-phosphate + NAD; enzyme: Glycerol-3-phosphate dehydrogenase [NAD(+)], cytoplasmic (GPD1)
2. Isotetradecanoyl-CoA + Glycerol 3-phosphate => Coenzyme A + LysoPA(i-14:0/0:0); enzyme: Glycerol-3-phosphate acyltransferase (GPAM)

## References
PMID 16678169, PMID 21173190, PMID 22409430, PMID 16460752